One subsystem of AGORA 1.03 Bacillus altitudinis 41KF2b, a genome-scale metabolic model of Bacillus altitudinis 41KF2b: 4 reactions and 10 genes.

reaction | equation | compartment | EC | gene rule | PMID
FMN-dependent monooxygenase taurine | Reduced FMN + O2 + Taurine -> Aminoacetaldehyde + FMN + Water + proton + Sulfite | cytosol | - | g.239788.CDS.2101 | -
Thiosulfate thiol sulfurtransferase | 2 Reduced glutathione + thiosulfate(2-) <-> Oxidized glutathione + Hydrogen sulfide + Sulfite | cytosol | - | g.239788.CDS.1493 or g.239788.CDS.1245 or g.239788.CDS.1525 | -
AMP,sulfite:thioredoxin-disulfide oxidoreductase(adenosine-5-phosphosulfate-forming) | Water + Phosphoadenosine phosphosulfate + Reduced thioredoxin -> AMP + 2 proton + hydrogenphosphate + Sulfite + Oxidized thioredoxin | cytosol | - | g.239788.CDS.504 and g.239788.CDS.504 | -
Thioredoxin reductase (EC 1.8.1.9) | proton + Nicotinamide adenine dinucleotide phosphate - reduced + Oxidized thioredoxin <-> Nicotinamide adenine dinucleotide phosphate + Reduced thioredoxin | cytosol | - | g.239788.CDS.3727 or g.239788.CDS.3007 or g.239788.CDS.1028 or g.239788.CDS.1852 or g.239788.CDS.2256 | -

Genes: g.239788.CDS.504, g.239788.CDS.2101, g.239788.CDS.3727, g.239788.CDS.3007, g.239788.CDS.1028, g.239788.CDS.1852, g.239788.CDS.2256, g.239788.CDS.1493, g.239788.CDS.1245, g.239788.CDS.1525

Subsystem: Sulfur metabolism